One subsystem of 1946415.0 (lanl/friendlyNets), a genome-scale metabolic model of Dialister sp. UBA1703: 5 reactions and 3 genes.
The model file names no subsystems; reactions are grouped by the subsystem or pathway that their identifiers have in BiGG, VMH, KEGG or MetaCyc, so a group may be only a fragment of its pathway.

reaction | equation | compartment | EC | gene rule | PMID
ATP:pyridoxal 5'-phosphotransferase | Pyridoxal + ATP → Pyridoxal phosphate + ADP + H+ | cytosol | 2.7.1.35 | MCI6791625.1 | -
O-Phospho-4-hydroxy-L-threonine phospho-lyase (adding water) | 4-(Phosphonooxy)-threonine + H2O → 4-Hydroxy-L-threonine + Phosphate | cytosol | 4.2.3.1 | MCI6792250.1 | -
ATP:pyridoxine 5'-phosphotransferase | Pyridoxol + ATP → Pyridoxine phosphate + ADP + H+ | cytosol | 2.7.1.-, 2.7.1.35 | MCI6791625.1 | -
ATP:pyridoxal 5'-phosphotransferase | PM + ATP → Pyridoxamine phosphate + ADP + H+ | cytosol | 2.7.1.35 | MCI6791625.1 | -
O-Phospho-4-hydroxy-L-threonine:2-oxoglutarate aminotransferase | 2-Oxoglutarate + 4-(Phosphonooxy)-threonine ⇌ 2-Oxo-3-hydroxy-4-phosphobutanoate + L-Glutamate | cytosol | 2.6.1.52 | MCI6791865.1 | -

Genes: MCI6791625.1, MCI6792250.1, MCI6791865.1

Subsystem: Vitamin B6 metabolism